The Consensus Genome-Scale Metabolic Model of Yeast (hongzhonglu/digital_cell_course): Biosynthesis of unsaturated fatty acids
Organism: Saccharomyces cerevisiae S288C
36 reactions and 8 genes.

- decanoyl-CoA + H2O => CoA + decanoate + H+ in the peroxisome. peroxisomal acyl-CoA thioesterase (EC 3.1.2.2), encoded by TES1. PMID 10092594. MetaNetX MNXR122908.
- H2O + lauroyl-CoA => CoA + H+ + laurate in the peroxisome. peroxisomal acyl-CoA thioesterase (EC 3.1.2.2), encoded by TES1. PMID 10092594. MetaNetX MNXR122907.
- H2O + palmitoyl-CoA => CoA + H+ + palmitate in the peroxisome. peroxisomal acyl-CoA thioesterase (EC 3.1.2.2), encoded by TES1. PMID 10092594. KEGG R01274; MetaNetX MNXR99131.
- H2O + myristoyl-CoA => CoA + H+ + myristate in the peroxisome. peroxisomal acyl-CoA thioesterase (EC 3.1.2.2), encoded by TES1. PMID 10092594. MetaNetX MNXR122906.
- H2O + stearoyl-CoA => CoA + H+ + stearate in the peroxisome. peroxisomal acyl-CoA thioesterase (EC 3.1.2.2), encoded by TES1. PMID 10092594. KEGG R08174; MetaNetX MNXR99133.
- H2O + octanoyl-CoA => CoA + H+ + octanoate in the peroxisome. peroxisomal acyl-CoA thioesterase (EC 3.1.2.2), encoded by TES1. PMID 10092594. MetaNetX MNXR99140.
- H+ + NADPH + trans-but-2-enoyl-ACP => NADP(+) + butanoyl-ACP in the mitochondrion. enoyl-ACP reductase (butanoyl-ACP) (EC 1.3.1.104), encoded by ETR1. PMID 11509667.
- H+ + NADPH + trans-hex-2-enoyl-ACP => NADP(+) + hexanoyl-ACP in the mitochondrion. enoyl-ACP reductase (hexanoyl-ACP) (EC 1.3.1.104), encoded by ETR1. PMID 11509667.
- H+ + NADPH + trans-oct-2-enoyl-ACP => NADP(+) + octanoyl-ACP in the mitochondrion. enoyl-ACP reductase (octanoyl-ACP) (EC 1.3.1.104), encoded by ETR1. PMID 11509667.
- lauroyl-CoA + malonyl-CoA + H+ => CO2 + CoA + 3-oxotetradecanoyl-CoA in the endoplasmic reticulum membrane. elongase I (3-oxotetradecanoyl-CoA) (EC 2.3.1.199), encoded by ELO1. PMID 22345606. MetaNetX MNXR122920.
- H+ + 3-oxotetradecanoyl-CoA + NADPH => NADP(+) + (S)-3-hydroxytetradecanoyl-CoA in the endoplasmic reticulum membrane. B-ketoacyl-CoA reductase ((S)-3-hydroxytetradecanoyl-CoA) (EC 1.1.1.330), encoded by IFA38. PMID 22345606.
- (S)-3-hydroxytetradecanoyl-CoA <=> H2O + trans-tetradec-2-enoyl-CoA in the endoplasmic reticulum membrane. B-hydroxyacyl-CoA dehydratase (trans-tetradec-2-enoyl-CoA) (EC 4.2.1.134), encoded by PHS1. PMID 22345606. KEGG R04740; MetaNetX MNXR97891.
- malonyl-CoA + H+ + myristoyl-CoA => CO2 + CoA + 3-oxopalmitoyl-CoA in the endoplasmic reticulum membrane. elongase I (3-oxopalmitoyl-CoA) (EC 2.3.1.199), encoded by ELO1. PMID 22345606. MetaNetX MNXR122921.
- H+ + 3-oxopalmitoyl-CoA + NADPH => NADP(+) + (S)-3-hydroxypalmitoyl-CoA in the endoplasmic reticulum membrane. B-ketoacyl-CoA reductase ((S)-3-hydroxypalmitoyl-CoA) (EC 1.1.1.330), encoded by IFA38. PMID 22345606.
- (S)-3-hydroxypalmitoyl-CoA <=> H2O + trans-hexadec-2-enoyl-CoA in the endoplasmic reticulum membrane. B-hydroxyacyl-CoA dehydratase (trans-hexadec-2-enoyl-CoA) (EC 4.2.1.134), encoded by PHS1. PMID 22345606.
- malonyl-CoA + H+ + stearoyl-CoA => CO2 + CoA + 3-oxoicosanoyl-CoA in the endoplasmic reticulum membrane. elongase II or III (3-oxoicosanoyl-CoA) (EC 2.3.1.199), encoded by ELO2 or ELO3. PMID 22345606. MetaNetX MNXR103450.
- H+ + 3-oxoicosanoyl-CoA + NADPH => NADP(+) + 3-hydroxyicosanoyl-CoA in the endoplasmic reticulum membrane. B-ketoacyl-CoA reductase (3-hydroxyicosanoyl-CoA) (EC 1.1.1.330), encoded by IFA38. PMID 22345606. MetaNetX MNXR103451.
- 3-hydroxyicosanoyl-CoA <=> H2O + trans-icos-2-enoyl-CoA in the endoplasmic reticulum membrane. B-hydroxyacyl-CoA dehydratase (trans-icos-2-enoyl-CoA) (EC 4.2.1.134), encoded by PHS1. PMID 22345606.
- malonyl-CoA + H+ + icosanoyl-CoA => CO2 + CoA + 3-oxodocosanoyl-CoA in the endoplasmic reticulum membrane. elongase II or III (3-oxodocosanoyl-CoA) (EC 2.3.1.199), encoded by ELO2 or ELO3. PMID 22345606.
- H+ + 3-oxodocosanoyl-CoA + NADPH => NADP(+) + 3-hydroxydocosanoyl-CoA in the endoplasmic reticulum membrane. B-ketoacyl-CoA reductase (3-hydroxydocosanoyl-CoA) (EC 1.1.1.330), encoded by IFA38. PMID 22345606. MetaNetX MNXR103455.
- 3-hydroxydocosanoyl-CoA <=> H2O + trans-docos-2-enoyl-CoA in the endoplasmic reticulum membrane. B-hydroxyacyl-CoA dehydratase (trans-docos-2-enoyl-CoA) (EC 4.2.1.134), encoded by PHS1. PMID 22345606.
- malonyl-CoA + H+ + docosanoyl-CoA => CO2 + CoA + 3-oxotetracosanoyl-CoA in the endoplasmic reticulum membrane. elongase II or III (3-oxotetracosanoyl-CoA) (EC 2.3.1.199), encoded by ELO2 or ELO3. PMID 22345606.
- H+ + 3-oxotetracosanoyl-CoA + NADPH => NADP(+) + 3-hydroxytetracosanoyl-CoA in the endoplasmic reticulum membrane. B-ketoacyl-CoA reductase (3-hydroxytetracosanoyl-CoA) (EC 1.1.1.330), encoded by IFA38. PMID 22345606. MetaNetX MNXR118005. MetaNetX ID curated (PR #220)
- 3-hydroxytetracosanoyl-CoA => H2O + trans-tetracos-2-enoyl-CoA in the endoplasmic reticulum membrane. B-hydroxyacyl-CoA dehydratase (trans-tetracos-2-enoyl-CoA) (EC 4.2.1.134), encoded by PHS1. PMID 22345606. MetaNetX MNXR118009. MetaNetX ID curated (PR #220) | rxnDirection curated (PR #227)
- malonyl-CoA + H+ + tetracosanoyl-CoA => CO2 + CoA + 3-oxohexacosanoyl-CoA in the endoplasmic reticulum membrane. elongase III (3-oxohexacosanoyl-CoA) (EC 2.3.1.199), encoded by ELO3. PMID 22345606. MetaNetX MNXR118002.
- H+ + 3-oxohexacosanoyl-CoA + NADPH => NADP(+) + (S)-3-hydroxyhexacosanoyl-CoA in the endoplasmic reticulum membrane. B-ketoacyl-CoA reductase ((S)-3-hydroxyhexacosanoyl-CoA) (EC 1.1.1.330), encoded by IFA38. PMID 22345606.
- (S)-3-hydroxyhexacosanoyl-CoA <=> H2O + trans-hexacos-2-enoyl-CoA in the endoplasmic reticulum membrane. B-hydroxyacyl-CoA dehydratase (trans-hexacos-2-enoyl-CoA) (EC 4.2.1.134), encoded by PHS1. PMID 22345606.
- H+ + 3-oxooctadecanoyl-CoA + NADPH => NADP(+) + 3-hydroxyoctadecanoyl-CoA in the endoplasmic reticulum membrane. B-ketoacyl-CoA reductase (3-hydroxyoctadecanoyl-CoA) (EC 1.1.1.330), encoded by IFA38. PMID 22345606. KEGG R07759; MetaNetX MNXR103465.
- 3-hydroxyoctadecanoyl-CoA <=> H2O + trans-octadec-2-enoyl-CoA in the endoplasmic reticulum membrane. B-hydroxyacyl-CoA dehydratase (trans-octadec-2-enoyl-CoA) (EC 4.2.1.134), encoded by PHS1. PMID 22345606. KEGG R07760; MetaNetX MNXR103466.
- H+ + palmitoyl-CoA + oxygen + NADH => 2 H2O + palmitoleoyl-CoA(4-) + NAD in the endoplasmic reticulum membrane. palmitoyl-CoA desaturase (n-C16:0CoA -> n-C16:1CoA), ER membrane (EC 1.14.19.1), encoded by OLE1. PMID 22345606.
- H+ + stearoyl-CoA + oxygen + NADH => 2 H2O + NAD + oleoyl-CoA in the endoplasmic reticulum membrane. stearoyl-CoA desaturase (n-C18:0CoA -> n-C18:1CoA), ER membrane (EC 1.14.19.1), encoded by OLE1. PMID 22345606.
- H2O + butanoyl-CoA => CoA + 5 H+ + butyrate in the peroxisome. peroxisomal acyl-CoA thioesterase (4:0) (EC 3.1.2.2), encoded by TES1. PMID 16490786. model.S(608,926) curated (PR #222)
- H2O + hexanoyl-CoA => CoA + 5 H+ + hexanoate in the peroxisome. peroxisomal acyl-CoA thioesterase (6:0) (EC 3.1.2.2), encoded by TES1. PMID 16490786. MetaNetX MNXR127520. model.S(608,927) curated (PR #222)
- H2O + palmitoleoyl-CoA(4-) => CoA + H+ + palmitoleate in the peroxisome. peroxisomal acyl-CoA thioesterase (16:1) (EC 3.1.2.2), encoded by TES1. PMID 16490786. MetaNetX MNXR116444.
- H2O + oleoyl-CoA => CoA + H+ + oleate in the peroxisome. peroxisomal acyl-CoA thioesterase (18:1) (EC 3.1.2.2), encoded by TES1. PMID 16490786. KEGG R08176; MetaNetX MNXR111750.
- H2O + trans-2,cis-9-octadecadienoyl-CoA => CoA + H+ + (9Z,12Z)-octadecadienoate in the cytoplasm. palmitoyl-CoA hydrolase (EC 3.1.2.-, 3.1.2.2), no gene assigned. KEGG R08177; MetaNetX MNXR99136. metabolites observed in metabolomics data (PR #156)